# Vitamin B6 metabolism - Lacticaseibacillus paracasei ATCC 334
KEGG pathway lca00750
Organism: Lacticaseibacillus paracasei ATCC 334 (Prokaryotes > Bacteria > Bacilli > Lacticaseibacillus)
Genes are placed on KEGG's reference pathway by orthology. The organism may not use every step.
Only part of this genome's gene assignments is listed here.
Class: Metabolism > Metabolism of cofactors and vitamins

## Reactions
  O-Phospho-4-hydroxy-L-threonine => 4-Hydroxy-L-threonine. O-Phospho-4-hydroxy-L-threonine + H2O <=> 4-Hydroxy-L-threonine + Orthophosphate (R05086, EC 4.2.3.1). Catalysed by threonine synthase: LSEI_2150.
  Pyridoxal => Pyridoxal phosphate. ATP + Pyridoxal <=> ADP + Pyridoxal phosphate (R00174, EC 2.7.1.35). Catalysed by pyridoxine kinase: LSEI_0622.
  Pyridoxine => Pyridoxine phosphate. ATP + Pyridoxine <=> ADP + Pyridoxine phosphate (R01909, EC 2.7.1.35). Catalysed by pyridoxine kinase: LSEI_0622.
  Pyridoxamine => Pyridoxamine phosphate. ATP + Pyridoxamine <=> ADP + Pyridoxamine phosphate (R02493, EC 2.7.1.35). Catalysed by pyridoxine kinase: LSEI_0622.
